One subsystem of Path2Models BMID000000141887, a genome-scale metabolic model of Frankia alni (strain ACN14a): 21 reactions and 23 genes.
The model assigns no subsystems; reactions are grouped by the KEGG pathway of their KEGG reaction, so a group may be only a fragment of its pathway. Arrows are two-way because the pipeline did not curate directions.

- H(+) + (6R)-5,10-methylenetetrahydrofolate + dUMP + NADPH <=> dTMP + NADP(+) + (6S)-5,6,7,8-tetrahydrofolate in the intracellular. 5,10-methylenetetrahydrofolate,NADPH:dUMP C-methyltransferase (EC 2.1.1.148), encoded by FRAAL5743 or MetaCyc_GJ82_5648_MONOMER.
- (6R)-5,10-methylenetetrahydrofolate + dUMP <=> dTMP + dihydrofolate(2-) in the intracellular. 5,10-Methylenetetrahydrofolate:dUMP C-methyltransferase (EC 2.1.1.45), no gene assigned.
- H(+) + dihydrofolate(2-) + NADPH <=> NADP(+) + (6S)-5,6,7,8-tetrahydrofolate in the intracellular. 5,6,7,8-tetrahydrofolate:NADP+ oxidoreductase (EC 1.5.1.3), no gene assigned.
- H(+) + (6R)-5,10-methylenetetrahydrofolate + NADPH <=> 5-methyltetrahydrofolate(2-) + NADP(+) in the intracellular. 5-methyltetrahydrofolate:NADP+ oxidoreductase (EC 1.5.1.20, 1.7.99.5), encoded by FRAAL2163.
- L-methionine zwitterion + (6S)-5,6,7,8-tetrahydrofolate <=> homocysteine zwitterion + 5-methyltetrahydrofolate(2-) in the intracellular. 5-Methyltetrahydrofolate:L-homocysteine S-methyltransferase (EC 2.1.1.13, 2.1.1.14), encoded by FRAAL0172 or MetaCyc_GJ82_167_MONOMER.
- H(+) + NADH(2-) + (6R)-5,10-methylenetetrahydrofolate <=> 5-methyltetrahydrofolate(2-) + NAD(+) in the intracellular. 5-methyltetrahydrofolate:NAD+ oxidoreductase (EC 1.5.1.20), encoded by FRAAL2163 or MetaCyc_GJ82_3634_MONOMER or MetaCyc_GJ82_2130_MONOMER.
- 2 H(+) + 2 reduced ferredoxin + (6R)-5,10-methylenetetrahydrofolate <=> 2 oxidized ferredoxin + 5-methyltetrahydrofolate(2-) in the intracellular. 5-methyltetrahydrofolate:ferredoxin oxidoreductase (EC 1.5.7.1), encoded by FRAAL2163 or MetaCyc_GJ82_3634_MONOMER.
- H(+) + 5-methyltetrahydrofolate(2-) + dimethyl sulfide <=> trimethylsulfonium + (6S)-5,6,7,8-tetrahydrofolate in the intracellular. Trimethylsulfonium:tetrahydrofolate N-methyltransferase (EC 2.1.1.19), no gene assigned.
- H(+) + N(2)-formyl-N(1)-(5-phospho-D-ribosyl)glycinamide(2-) + (6S)-5,6,7,8-tetrahydrofolate <=> 10-formyltetrahydrofolate(2-) + N(1)-(5-phospho-D-ribosyl)glycinamide(1-) in the intracellular. 10-Formyltetrahydrofolate:5'-phosphoribosylglycinamide formyltransferase (EC 2.1.2.2), encoded by FRAAL1161 or FRAAL1162 or MetaCyc_GJ82_1141_MONOMER.
- 10-formyltetrahydrofolate(2-) + 5-amino-1-(5-phospho-D-ribosyl)imidazole-4-carboxamide(2-) <=> 5-formamido-1-(5-phospho-D-ribosyl)imidazole-4-carboxamide(2-) + (6S)-5,6,7,8-tetrahydrofolate in the intracellular. 10-Formyltetrahydrofolate:5'-phosphoribosyl-5-amino-4-imidazolecarboxamide formyltransferase (EC 2.1.2.3), encoded by FRAAL1162 or FRAAL1161 or MetaCyc_GJ82_1142_MONOMER.
- (6R)-5,10-methylenetetrahydrofolate + H2O + glycine <=> L-serine + (6S)-5,6,7,8-tetrahydrofolate in the intracellular. 5,10-Methylenetetrahydrofolate:glycine hydroxymethyltransferase (EC 2.1.2.1), encoded by FRAAL1125 or FRAAL5942 or FRAAL5148 or MetaCyc_GJ82_1108_MONOMER or MetaCyc_GJ82_5842_MONOMER.
- NH4(+) + dihydrolipoylprotein + (6R)-5,10-methylenetetrahydrofolate <=> (6S)-5,6,7,8-tetrahydrofolate + S(8)-aminomethyldihydrolipoylprotein in the intracellular. S-aminomethyldihydrolipoylprotein:(6S)-tetrahydrofolate aminomethyltransferase (ammonia-forming) (EC 2.1.2.10), encoded by FRAAL5148 or FRAAL1125 or FRAAL5942.
- H2O + 10-formyltetrahydrofolate(2-) <=> H(+) + formate + (6S)-5,6,7,8-tetrahydrofolate in the intracellular. 10-Formyltetrahydrofolate amidohydrolase (EC 3.5.1.10), encoded by FRAAL2311 or MetaCyc_GJ82_2277_MONOMER.
- ATP + formate + (6S)-5,6,7,8-tetrahydrofolate <=> 10-formyltetrahydrofolate(2-) + ADP + phosphate in the intracellular. Formate:tetrahydrofolate ligase (ADP-forming) (EC 3.5.4.9, 6.3.4.3), encoded by FRAAL1161 or FRAAL1162.
- H2O + (6R)-5,10-methenyltetrahydrofolate <=> H(+) + 10-formyltetrahydrofolate(2-) in the intracellular. 5,10-Methenyltetrahydrofolate 5-hydrolase (decyclizing) (EC 3.5.4.9, 6.3.4.3), encoded by FRAAL2298 or FRAAL4216 or MetaCyc_GJ82_2264_MONOMER or MetaCyc_GJ82_4155_MONOMER.
- (6S)-5,6,7,8-tetrahydrofolate + N-formylmethionyl-tRNA(fMet) <=> 10-formyltetrahydrofolate(2-) + Met-tRNA(Met) in the intracellular. 10-Formyltetrahydrofolate:L-methionyl-tRNA N-formyltransferase (EC 2.1.2.9), encoded by FRAAL5225.
- H2O + N(1)-(5-phospho-D-ribosyl)glycinamide(1-) + (6R)-5,10-methenyltetrahydrofolate <=> 2 H(+) + N(2)-formyl-N(1)-(5-phospho-D-ribosyl)glycinamide(2-) + (6S)-5,6,7,8-tetrahydrofolate in the intracellular. R04326 (EC 2.1.2.2), encoded by FRAAL1161.
- D-alanine zwitterion + (6R)-5,10-methylenetetrahydrofolate + H2O <=> 2-methylserine zwitterion + (6S)-5,6,7,8-tetrahydrofolate in the intracellular. 5,10-Methylenetetrahydrofolate:D-alanine 2-hydroxymethyltransferase (EC 2.1.2.7), encoded by FRAAL1125 or FRAAL5148 or FRAAL5942.
- (6R)-5,10-methylenetetrahydrofolate + NAD(+) <=> NADH(2-) + (6R)-5,10-methenyltetrahydrofolate in the intracellular. 5,10-methylenetetrahydrofolate:NAD+ oxidoreductase (EC 1.5.1.15, 1.5.1.5), encoded by FRAAL2298 or FRAAL4216 or MetaCyc_GJ82_4155_MONOMER.
- (6R)-5,10-methylenetetrahydrofolate + NADP(+) <=> (6R)-5,10-methenyltetrahydrofolate + NADPH in the intracellular. 5,10-methylenetetrahydrofolate:NADP+ oxidoreductase (EC 1.5.1.5), encoded by FRAAL2298 or FRAAL4216 or MetaCyc_GJ82_2264_MONOMER.
- H2O + (6R)-5,10-methenyltetrahydrofolate <=> H(+) + 5-Formyltetrahydrofolate in the intracellular. S-Aminomethyldihydrolipoylprotein:(6S)-tetrahydrofolate aminomethyltransferase (ammonia-forming) (EC 2.1.2.10), encoded by FRAAL5148.

Genes: FRAAL1161, FRAAL1162, MetaCyc_GJ82_1141_MONOMER, MetaCyc_GJ82_1142_MONOMER, FRAAL5743, MetaCyc_GJ82_5648_MONOMER, FRAAL1125, FRAAL5942, FRAAL5148, MetaCyc_GJ82_1108_MONOMER, MetaCyc_GJ82_5842_MONOMER, FRAAL0172, MetaCyc_GJ82_167_MONOMER, FRAAL2311, MetaCyc_GJ82_2277_MONOMER, FRAAL2163, MetaCyc_GJ82_3634_MONOMER, MetaCyc_GJ82_2130_MONOMER, FRAAL2298, FRAAL4216, MetaCyc_GJ82_2264_MONOMER, MetaCyc_GJ82_4155_MONOMER, FRAAL5225

Subsystem: One carbon pool by folate